Sulfur metabolism - Helicobacter pylori F32
KEGG pathway heq00920
Organism: Helicobacter pylori F32 (Prokaryotes > Bacteria > Campylobacterota > Helicobacter)
The steps and any description are KEGG's general ones. This genome's genes are matched to them by orthology.
Class: Metabolism > Energy metabolism

Sulfur is an essential element for life and the metabolism of organic sulfur compounds plays an important role in the global sulfur cycle. Sulfur occurs in various oxidation states ranging from +6 in sulfate to -2 in sulfide (H2S). Sulfate reduction can occur in both an energy consuming assimilatory pathway and an energy producing dissimilatory pathway. The assimilatory pathway, which is found in a wide range of organisms, produces reduced sulfur compounds for the biosynthesis of S-containing amino acids and does not lead to direct excretion of sulfide. In the dissimilatory pathway, which is restricted to obligatory anaerobic bacterial and archaeal lineages, sulfate (or sulfur) is the terminal electron acceptor of the respiratory chain producing large quantities of inorganic sulfide. Both pathways start from the activation of sulfate by reaction with ATP to form adenylyl sulfate (APS). In the assimilatory pathway APS is converted to 3'-phosphoadenylyl sulfate (PAPS) and then reduced to sulfite, and sulfite is further reduced to sulfide by the assimilatory sulfite reductase. In the dissimilatory pathway APS is directly reduced to sulfite, and sulfite is further reduced to sulfide by the dissimilatory sulfite reductase. The capacity for oxidation of sulfur is quite widespread among bacteria and archaea, comprising phototrophs and chemolithoautotrophs. The SOX (sulfur-oxidation) system is a well-known sulfur oxidation pathway and is found in both photosynthetic and non-photosynthetic sulfur-oxidizing bacteria. Green sulfur bacteria and purple sulfur bacteria carry out anoxygenic photosynthesis with reduced sulfur compounds such as sulfide and elemental sulfur, as well as thiosulfate (in some species with the SOX system), as the electron donor for photoautotrophic growth. In some chemolithoautotrophic sulfur oxidizers (such as Thiobacillus denitrificans), it has been suggested that dissimilatory sulfur reduction enzymes operate in the reverse direction, forming a sulfur oxidation pathway from sulfite to APS and then to sulfate.

Cysteine biosynthesis, serine => cysteine (module M00021, complete in this genome):
1. L-Serine => O-Acetyl-L-serine. L-Serine + Acetyl-CoA <=> O-Acetyl-L-serine + CoA (R00586, EC 2.3.1.30). Catalysed by serine O-acetyltransferase: cysE (HPF32_1142).
2. O-Acetyl-L-serine + Hydrogen sulfide => L-Cysteine. O-Acetyl-L-serine + Hydrogen sulfide <=> L-Cysteine + Acetate (R00897, EC 2.5.1.47). Catalysed by cysteine synthase: cysK (HPF32_0119).

Compounds on the reference map, across all species:
Acetate; Succinate; 3'-Phosphoadenylyl sulfate; Adenosine 3',5'-bisphosphate; Sulfate; L-Serine; Acetaldehyde; Sulfur; Sulfite; L-Cysteine; L-Homocysteine; Adenylyl sulfate; Taurine; L-Homoserine; Hydrogen sulfide; Thiosulfate; Methanethiol; Dimethyl sulfide; O-Acetyl-L-serine; O-Succinyl-L-homoserine; Trithionate; Tetrathionate; 2-(Methylthio)ethanesulfonate; S,S-Dimethyl-beta-propiothetin; 3-(Methylthio)propanoate; Dimethyl sulfone; Dimethyl sulfoxide; Methanesulfonic acid; Alkanesulfonate; Polysulfide; 3-(Methylthio)propanoyl-CoA; 3-(Methylthio)acryloyl-CoA

Modules complete in this genome:
Cysteine biosynthesis, serine => cysteine (M00021)
